One subsystem of AGORA2 Mycobacterium abscessus 5S 0422, a genome-scale metabolic model of Mycobacterium abscessus 5S 0422, version 2.01: 11 reactions and 25 genes.
Reactions are grouped by the subsystem they have in other AGORA2 strains.

- Aminoacetaldehyde + H2O + NAD+ ⇌ Glycine + 2 H+ + NADH in the cytoplasm. aldehyde dehydrogenase (aminoacetaldehyde, nad[c]) (EC 1.2.1.3), encoded by HK05_RS22350 or HK05_RS01530 or HK05_RS21770 or HK05_RS20145 or HK05_RS01240 or HK05_RS03375 or HK05_RS22905 or HK05_RS12640 or HK05_RS13220 or HK05_RS01820.
- CO2 + NADH + Succinyl-CoA → 2-Oxoglutarate + CoA + NAD+ in the cytoplasm. 2-Oxogluterate synthase (EC 1.2.4.2, 1.8.1.4, 2.3.1.61), encoded by HK05_RS19345 or HK05_RS19345.
- D-Glyceraldehyde + H+ + NADH ⇌ Glycerol + NAD+ in the cytoplasm. alcohol dehydrogenase (glycerol) (EC 1.1.1.1), encoded by HK05_RS07630 or HK05_RS01465 or HK05_RS02265 or HK05_RS22300 or HK05_RS14495.
- glycerone + Phosphoenolpyruvate → Dihydroxyacetone phosphate + Pyruvate in the cytoplasm. Dihydroxyacetone phosphotransferase (EC 2.7.1.121), encoded by HK05_RS24460.
- H2O + Pyruvate + Ubiquinone-8 → Acetate + CO2 + Ubiquinol-8 in the cytoplasm. pyruvate oxidase (EC 1.2.2.2), encoded by HK05_RS24740.
- Acetate + ATP ⇌ Acetyl phosphate + ADP in the cytoplasm. acetate kinase (EC 2.7.2.1), encoded by HK05_RS02935.
- Acetyl phosphate + H2O → Acetate + H+ + phosphate in the cytoplasm. acylphosphatase (2) (EC 3.6.1.7), encoded by HK05_RS27475.
- Acetyl-CoA + phosphate ⇌ Acetyl phosphate + CoA in the cytoplasm. phosphotransacetylase (EC 2.3.1.8), encoded by HK05_RS02930.
- H2O + (S)-lactaldehyde + NAD+ → 2 H+ + L-lactate + NADH in the cytoplasm. Lactaldehyde Dehydrogenase (EC 1.2.1.22), encoded by HK05_RS06060.
- H2O + (R)-S-lactoylglutathionate(1-) → Reduced glutathione + H+ + D-lactate in the cytoplasm. Hydroxyacylglutathione Hydrolase (EC 3.1.2.6), encoded by HK05_RS03180 or HK05_RS12805.
- Reduced glutathione + methylglyoxal → (R)-S-lactoylglutathionate(1-) in the cytoplasm. Lactoylglutathione Lyase (EC 4.4.1.5), encoded by HK05_RS14425.

Genes: HK05_RS22350, HK05_RS01530, HK05_RS21770, HK05_RS20145, HK05_RS01240, HK05_RS03375, HK05_RS22905, HK05_RS12640, HK05_RS13220, HK05_RS01820, HK05_RS02935, HK05_RS27475, HK05_RS19345, HK05_RS07630, HK05_RS01465, HK05_RS02265, HK05_RS22300, HK05_RS14495, HK05_RS24460, HK05_RS03180, HK05_RS12805, HK05_RS06060, HK05_RS14425, HK05_RS24740, HK05_RS02930

Subsystem: Pyruvate metabolism